task3_part1 (Omid-SH/COBRA-toolbox): Exchange/demand reaction
Organism: an organism or community that the file does not name
150 reactions.
The model file names no subsystems; reactions are grouped by the subsystem or pathway that their identifiers have in BiGG, VMH, KEGG or MetaCyc, so a group may be only a fragment of its pathway.

Boundary reactions, cytosol, leaves the system: 4-Hydroxy-benzyl alcohol; 5'-deoxyribose.

Boundary reactions, extracellular space, leaves the system: 1,5-Diaminopentane; 2-Dehydro-3-deoxy-D-gluconate; 4-Aminobutanoate; 4-Hydroxyphenylacetaldehyde; Acetate; Acetoacetate; Acetaldehyde; N-Acetyl-D-galactosamine; N-Acetyl-D-glucosamine; N-Acetyl-D-mannosamine; N-Acetylneuraminate; Adenine; Adenosine; Adenosylcobalamin; 2-Oxoglutarate; D-Alanyl-D-alanine; Allantoin; AMP C10H12N5O7P; Arsenite; Butyrate (n-C4:0); Butanesulfonate; Cobinamide; Cadmium; Cys Gly C5H10N2O3S; Choline C5H14NO; Citrate; CMP C9H12N3O8P; L-Carnitine; Cytosine; Cyanate; Cytidine; Deoxycytidine; Dodecanoate (n-C12:0); Deoxyguanosine; Deoxyinosine; Dimethyl sulfide; Dimethyl sulfoxide; Dopamine; DTMP C10H13N2O8P; Deoxyuridine; Ethanolamine; Ethanesulfonate; Ethanol; Formaldehyde; Ferrichrome; Formate; D-Fructose; D-Fructuronate; Fumarate; D-Glucose 6-phosphate; D-Galactose; Galactitol; D-Galacturonate; D-Glucosamine; Gamma-butyrobetaine; D-Gluconate; D-Glucarate; D-Glucuronate; Glycine; Glycine betaine; Glycerol; Glycerol 3-phosphate; Glycolate C2H3O3; Guanosine; Oxidized glutathione; Reduced glutathione; GTP C10H12N5O14P3; Guanine; Hydrogen; Hydrogen peroxide; Hydrogen sulfide; Hexadecanoate (n-C16:0); Mercury charged 2 Hg; Hypoxanthine; Indole; Myo-Inositol; Inosine; Isethionic acid; Lactose C12H22O11; Maltose C12H22O11; Maltohexaose; Maltotriose C18H32O16; D-Mannose; D-Mannose 6-phosphate; Melibiose C12H22O11; D-Mannitol; Methanesulfonate; Nitrous oxide; Nicotinate; Nickel; NMN C11H14N2O8P; Nitric oxide; Nitrite; Nitrate; O2; Octadecanoate (n-C18:0); Octadecenoate (n-C18:1); Ornithine; Orotate C5H3N2O4; Phenethylamine; Protoheme C34H30FeN4O4; Propionate (n-C3:0); Propanal; Phenylpropanoate; Phosphonate; Putrescine; Pyruvate; L-Rhamnose; Shikimate; Sulfite; Spermidine; Succinate; Sucrose C12H22O11; Sulfoacetate; Taurine C2H7NO3S; Thiamin; Thymine C5H6N2O2; Thymidine C10H14N2O5; Trimethylamine; Trimethylamine N-oxide; Trehalose; Thiosulfate; Tetradecanoate (n-C14:0); Tyramine; Uracil; Urea CH4N2O; Uridine; Xanthine; Xanthosine.

Boundary reactions, extracellular space, both ways: Calcium; Cob(I)alamin; Chloride; CO2; Co2+; Copper; Fe2+; Iron (Fe3+); H+; H2O; Potassium; Magnesium; Manganese; Molybdate; Sodium; Ammonium; Phosphate; Sulfate; Zinc.